One subsystem of AGORA2 Escherichia coli KTE178, a genome-scale metabolic model of Escherichia coli KTE178, version 2.01: 10 reactions and 8 genes.

1. acetyl-CoA C-acyltransferase (butanoyl-CoA) (r), EC 2.3.1.16
   Acetyl-CoA + Butanoyl-CoA <=> 3-Oxohexanoyl-CoA + CoA  (cytosol)
   Genes: (A137_RS09980 or A137_RS01540 or A137_RS09425) or (A137_RS06965 or A137_RS09425 or A137_RS01540 or A137_RS09980)
   MetaNetX MNXR343

2. acetyl-CoA C-acyltransferase (hexanoyl-CoA) (r), EC 2.3.1.16
   Acetyl-CoA + Hexanoyl-CoA (n-C6:0CoA) <=> 3-Oxooctanoyl-CoA + CoA  (cytosol)
   Genes: A137_RS09425 or A137_RS01540 or A137_RS09980
   MetaNetX MNXR344

3. acetyl-CoA C-acyltransferase (octanoyl-CoA) (r), EC 2.3.1.16
   Acetyl-CoA + Octanoyl-CoA (n-C8:0CoA) <=> 3-Oxodecanoyl-CoA + CoA  (cytosol)
   Genes: A137_RS09425 or A137_RS01540 or A137_RS09980
   MetaNetX MNXR345

4. acetyl-CoA C-acyltransferase (decanoyl-CoA) (r), EC 2.3.1.16
   Acetyl-CoA + Decanoyl-CoA (n-C10:0CoA) <=> 3-Oxododecanoyl-CoA + CoA  (cytosol)
   Genes: A137_RS09425 or A137_RS01540 or A137_RS09980
   MetaNetX MNXR346

5. acetyl-CoA C-acyltransferase (dodecanoyl-CoA) (r), EC 2.3.1.16
   Acetyl-CoA + Dodecanoyl-CoA (n-C12:0CoA) <=> 3-Oxotetradecanoyl-CoA + CoA  (cytosol)
   Genes: A137_RS09425 or A137_RS01540 or A137_RS09980
   MetaNetX MNXR347

6. acetyl-CoA C-acyltransferase (tetradecanoyl-CoA) (r), EC 2.3.1.16
   Acetyl-CoA + Tetradecanoyl-CoA (n-C14:0CoA) <=> 3-oxopalmitoyl-CoA(4-) + CoA  (cytosol)
   Genes: A137_RS09425 or A137_RS01540 or A137_RS09980
   MetaNetX MNXR348

7. Acetyl Coenzyme A Acp Transacylase, EC 2.3.1.38
   acyl carrier protein + Acetyl-CoA <=> Acetyl-ACP + CoA  (cytosol)
   Genes: A137_RS16640 and A137_RS16620
   MetaNetX MNXR35617

8. Butyrobetainyl-CoA conversion to crotonobetainyl-CoA
   gamma-butyrobetainyl-CoA + NAD+ <=> crotonobetainyl-CoA + H+ + NADH  (cytosol)

9. crotonobetainyl-CoA: carnitine CoA transferase, EC 2.8.3.21
   L-Carnitine + crotonobetainyl-CoA <=> L-Carnitinyl-CoA + crotonobetaine  (cytosol)
   Genes: A137_RS21770
   MetaNetX MNXR94174

10. Malonyl Coenzyme A-Acp Transacylase, EC 2.3.1.85
   acyl carrier protein + Malonyl-CoA <=> CoA + Malonyl-[acyl-carrier protein]  (cytosol)
   Genes: A137_RS16635
   MetaNetX MNXR35619

Genes: A137_RS09980, A137_RS01540, A137_RS09425, A137_RS06965, A137_RS16640, A137_RS16620, A137_RS21770, A137_RS16635

Subsystem: Fatty acid oxidation